190146.13 (emmamglass/ProbioticsAndWomensHealth): Exchange and demand reactions
Organism: Actinotignum urinale
49 reactions.

Boundary reactions, extracellular, both ways: K+; Ca2+; Sulfate; Riboflavin; PAN; Fe2+; L-Valine; Nitrite; L-Phenylalanine; Thiamin; L-Methionine; Cl-; L-Tryptophan; Adenosine; L-Leucine; Nitrate; Trithionate; Mn2+; Pyridoxol; Folate; L-Alanine; L-Histidine; Co2+; Deoxycytidine; H2CO3; L-Tyrosine; Phosphate; BIOT; L-Proline; Mg; Na+; Nicotinamide; H+; D-glucose-6-phosphate; Menaquinol 8; H2O; L-Arginine; L-Asparagine; L-Aspartate; L-Cysteine; L-Glutamine; L-Glutamate; Glycine; L-Isoleucine; L-Lysine; L-Serine; L-Threonine; D-Glucose.

Boundary reactions, cytosol, leaves the system: Biomass.